Riboflavin metabolism in Helicobacter pylori (strain HPAG1)
Subsystem of Path2Models BMID000000141789, a genome-scale metabolic model of Helicobacter pylori (strain HPAG1). It holds 11 reactions and 14 genes.
The model assigns no subsystems; reactions are grouped by the KEGG pathway of their KEGG reaction, so a group may be only a fragment of its pathway. Arrows are two-way because the pipeline did not curate directions.

reaction | equation | compartment | EC | gene rule | PMID
MNXR55426_i: ATP:FMN adenylyltransferase | H(+) + ATP + flavin mononucleotide <=> diphosphate(3-) + FAD | intracellular | 2.7.7.2 | HPAG1_0360 or MetaCyc_GH1F_370_MONOMER | -
MNXR2835_i: GTP 7,8-8,9-dihydrolase (diphosphate-forming) | 3 H2O + GTP <=> 2 H(+) + diphosphate(3-) + formate + 2,5-diamino-4-hydroxy-6-(5-phosphonatoribosylamino)pyrimidine(3-) | intracellular | 3.5.4.25 | HPAG1_0787 or HPAG1_0789 or MetaCyc_GH1F_798_MONOMER or MetaCyc_GH1F_800_MONOMER | -
MNXR1583_i: 2,5-Diamino-6-hydroxy-4-(5-phosphoribosylamino)-pyrimidine 2-aminohydrolase | H(+) + H2O + 2,5-diamino-4-hydroxy-6-(5-phosphonatoribosylamino)pyrimidine(3-) <=> NH4(+) + 5-amino-6-(5-phospho-D-ribosylamino)uracil | intracellular | 3.5.4.26 | HPAG1_1407 or MetaCyc_GH1F_1445_MONOMER | -
MNXR745_i: 5-amino-6-(5-phosphoribitylamino)uracil:NADP+ 1'-oxidoreductase | H(+) + 5-amino-6-(5-phospho-D-ribosylamino)uracil + NADPH <=> 5-amino-6-(5-phospho-D-ribitylamino)uracil + NADP(+) | intracellular | 1.1.1.193 | HPAG1_1407 or MetaCyc_GH1F_1445_MONOMER | -
MNXR4352_i: R07280 | 5-amino-6-(D-ribitylamino)uracil + phosphate <=> 5-amino-6-(5-phospho-D-ribitylamino)uracil + H2O | intracellular | 3.1.3.- | - | -
MNXR55424_i: FMNH2:NADP+ oxidoreductase | 2 H(+) + flavin mononucleotide + NADPH <=> FMNH2 + NADP(+) | intracellular | 1.5.1.-, 1.5.1.29, 1.5.1.38, 1.5.1.39 | MetaCyc_GH1F_636_MONOMER or MetaCyc_GH1F_637_MONOMER | -
MNXR55201_i: D-ribulose 5-phosphate formate-lyase (L-3,4-dihydroxybutan-2-one 4-phosphate-forming) | H(+) + 1-deoxy-L-glycero-tetrulose 4-phosphate + formate <=> D-ribulose 5-phosphate(2-) | intracellular | 4.1.99.12 | HPAG1_0789 or MetaCyc_GH1F_800_MONOMER | -
MNXR55877_i: ATP:riboflavin 5'-phosphotransferase | H(+) + flavin mononucleotide + ADP <=> riboflavin + ATP | intracellular | 2.7.1.26 | HPAG1_0360 or MetaCyc_GH1F_370_MONOMER | -
MNXR4584_i: 6,7-Dimethyl-8-(1-D-ribityl)lumazine:6,7-dimethyl-8-(1-D-ribityl)lumazine 2,3-butanediyltransferase | H(+) + riboflavin + 5-amino-6-(D-ribitylamino)uracil <=> H(+) + 2 6,7-dimethyl-8-(1-D-ribityl)lumazine | intracellular | 2.5.1.9 | HPAG1_1523 or MetaCyc_GH1F_3_MONOMER or MetaCyc_GH1F_1561_MONOMER | -
MNXR55878_i: 5-amino-6-(D-ribitylamino)uracil butanedionetransferase | H(+) + 6,7-dimethyl-8-(1-D-ribityl)lumazine + 2 H2O + phosphate <=> H(+) + 1-deoxy-L-glycero-tetrulose 4-phosphate + 5-amino-6-(D-ribitylamino)uracil | intracellular | 2.5.1.78, 2.5.1.9 | HPAG1_0002 or MetaCyc_GH1F_3_MONOMER | -
MNXR57281_i: CTP:riboflavin 5'-phosphotransferase | H(+) + CDP + flavin mononucleotide <=> riboflavin + CTP(3-) | intracellular | 2.7.1.161 | HPAG1_0360 | -